Ustilago Maydis Genome-Scale Metabolic Model (iAMB-RWTH-Aachen/Ustilago_maydis-GEM): neurosporaxanthin biosynthesis
Organism: Mycosarcoma maydis
5 reactions and 3 genes.

1. RXN-12001, EC 2.5.1.-
   apo-4'-lycopenoate -> neurosporaxanthin  (cytoplasm)
   Genes: um06287

2. all-trans-lycopene desaturase (RXN-11974), EC 1.3.99.30
   all-trans-lycopene + NADP+ -> all-trans-3,4-didehydrolycopene + NADPH + H+  (cytoplasm)
   Genes: um04210

3. RXN-11976, EC 2.5.1.-
   all-trans-3,4-didehydrolycopene -> torulene  (cytoplasm)
   Genes: um06287

4. CAO-2 (RXN-11989), EC 1.13.11.59
   torulene + oxygen -> 4'-apo-beta-carotenal + 3-methyl-2-butenal  (cytoplasm)

5. 4'-apo-beta,psi-carotenal:NAD+ oxidoreductase (RXN-11998), EC 1.2.1.82
   4'-apo-beta-carotenal + NAD+ + H2O -> neurosporaxanthin + NADH + 2 H+  (cytoplasm)
   Genes: um11241

Genes: um11241, um06287, um04210